Pathway: DNA replication - Xenorhabdus nematophila AN6/1
KEGG pathway xnm03030
Organism: Xenorhabdus nematophila AN6/1 (Prokaryotes > Bacteria > Enterobacteria > Xenorhabdus)
Derived from the reference map by orthology, which does not show that the pathway is active here.
Class: Genetic Information Processing > Replication and repair

## Genes
* holE (XNC2_1864): DNA polymerase III, theta subunit [K02345; EC 2.7.7.7]
* dnaQ (XNC2_3565): DNA polymerase III: epsilon subunit, 3-5 exonucleolytic proofreading function [K02342; EC 2.7.7.7]
* XNC2_p0104: Ycg4D [K02342; EC 2.7.7.7]
* dnaE (XNC2_3845): DNA polymerase III, alpha subunit [K02337; EC 2.7.7.7]
* dnaX (XNC2_0937): DNA polymerase III, tau and gamma subunits; DNA elongation factor III [K02343; EC 2.7.7.7]
* holB (XNC2_2627): DNA polymerase III, delta prime subunit [K02341; EC 2.7.7.7]
* holA (XNC2_1302): DNA polymerase III, delta subunit, probably ATP hydrolase [K02340; EC 2.7.7.7]
* holD (XNC2_3482): DNA polymerase III, psi subunit [K02344; EC 2.7.7.7]
* holC (XNC2_4108): DNA polymerase III, chi subunit [K02339; EC 2.7.7.7]
* dnaN (XNC2_0002): DNA polymerase III, beta-subunit [K02338; EC 2.7.7.7]
* dnaB (XNC2_3776): replicative DNA helicase; chromosome replication; chain elongation [K02314; EC 5.6.2.3]
* dnaB (XNC2_3399): replicative DNA helicase [K02314; EC 5.6.2.3]
* dnaB (XNC2_3500): replicative DNA helicase; chromosome replication; chain elongation [K02314; EC 5.6.2.3]
* dnaG (XNC2_3948): DNA biosynthesis; DNA primase [K02316; EC 2.7.7.101]
* ssb (XNC2_3769): ssDNA-binding protein controls activity of RecBCD nuclease [K03111]
* ssb (XNC2_3326): single-stranded DNA-binding protein [K03111]
* ssb (XNC2_3408): single-strand binding protein [K03111]
* ssb (XNC2_3509): ssDNA-binding protein controls activity of RecBCD nuclease [K03111]
* rnhA (XNC2_3564): RNase HI, degrades RNA of DNA-RNA hybrids [K03469; EC 3.1.26.4]
* rnhB (XNC2_3846): RNAse HII [K03470; EC 3.1.26.4]
* polA (XNC2_4181): multifunctional DNA polymerase I: 5'->3' exonuclease (N-terminal); 3'->5' polymerase; 3'->5' exonuclease (C-terminal) [K02335; EC 2.7.7.7]
* ligA (XNC2_3087): DNA ligase [K01972; EC 6.5.1.2]
* ligB (XNC2_4358): DNA ligase [K01972; EC 6.5.1.2]
* XNC2_3910: DNA polymerase II and 3'-> 5' exonuclease (fragment) [K02319; EC 2.7.7.7]
